One subsystem of filtered-Reactions.tbl (DriesClose/Validation-PaRMMoSaHN), a genome-scale metabolic model of an organism or community that the file does not name: 8 reactions and 3 genes.

1. ATP:pyruvate,phosphate phosphotransferase, EC 2.7.9.1
   Pyruvate + ATP + Phosphate => 2 H+ + AMP + PPi + Phosphoenolpyruvate  (cytosol)
   Genes: BPNJPA_04575
   KEGG R00206; MetaNetX MNXR103107

2. L-Aspartate:2-oxoglutarate aminotransferase, EC 2.6.1.1
   2-Oxoglutarate + L-Aspartate <=> L-Glutamate + Oxaloacetate  (cytosol)
   Genes: BPNJPA_14310
   KEGG R00355; MetaNetX MNXR96079

3. L-Phenylalanine:2-oxoglutarate aminotransferase, EC 2.6.1.1, 2.6.1.57, 2.6.1.27
   2-Oxoglutarate + L-Phenylalanine <=> L-Glutamate + Phenylpyruvate  (cytosol)
   Genes: BPNJPA_09290 or BPNJPA_14310
   MetaNetX MNXR102631

4. L-Tyrosine:2-oxoglutarate aminotransferase, EC 2.6.1.1
   2-Oxoglutarate + L-Tyrosine <=> L-Glutamate + p-hydroxyphenylpyruvate  (cytosol)
   Genes: BPNJPA_09290 or BPNJPA_14310
   KEGG R00734; MetaNetX MNXR105000

5. L-Cysteine:2-oxoglutarate aminotransferase, EC 2.6.1.1
   2-Oxoglutarate + L-Cysteine <=> L-Glutamate + Mercaptopyruvate  (cytosol)
   Genes: BPNJPA_14310
   KEGG R00895, R00896; MetaNetX MNXR96990

6. L-Cysteate:2-oxoglutarate aminotransferase, EC 2.6.1.1
   2-Oxoglutarate + L-Cysteate <=> L-Glutamate + 3-Sulfopyruvate  (cytosol)
   Genes: BPNJPA_14310
   KEGG R02433; MetaNetX MNXR95161

7. 3-Sulfino-L-alanine:2-oxoglutarate aminotransferase, EC 2.6.1.1
   2-Oxoglutarate + 3-Sulfinoalanine <=> L-Glutamate + 3-Sulfinopyruvate  (cytosol)
   Genes: BPNJPA_14310
   KEGG R02619; MetaNetX MNXR107620

8. L-erythro-4-Hydroxyglutamate:2-oxoglutarate aminotransferase, EC 2.6.1.1
   2-Oxoglutarate + (2S,4R)-2-amino-4-hydroxypentanedioate <=> L-Glutamate + (2R)-2-hydroxy-4-oxopentanedioate  (cytosol)
   Genes: BPNJPA_14310

Subsystem: C4 photosynthetic carbon assimilation cycle, NAD-ME type